One carbon pool by folate in an organism or community that the file does not name
Subsystem of bin31_SPAdes_re-assembly_contigs.fa_assembly.RAST.mdl (vicru93/Community-scale-metabolic-modelling-in-AD), a genome-scale metabolic model of an organism or community that the file does not name. It holds 9 reactions and 13 genes.
The model file names no subsystems; reactions are grouped by the subsystem or pathway that their identifiers have in BiGG, VMH, KEGG or MetaCyc, so a group may be only a fragment of its pathway.

1. 5-methyltetrahydrofolate:NADP+ oxidoreductase, EC 1.5.1.20
   NADP + 5-Methyltetrahydrofolate <-> NADPH + H+ + 5-10-Methylenetetrahydrofolate  (cytosol)
   Genes: bin31_SPAdes_re-assembly_contigs.fa_assembly.RAST.CDS.2399_mRNA and bin31_SPAdes_re-assembly_contigs.fa_assembly.RAST.CDS.2399

2. 5,10-methylenetetrahydrofolate:NADP+ oxidoreductase, EC 1.5.1.5
   NADP + 5-10-Methylenetetrahydrofolate <-> NADPH + 5-10-Methenyltetrahydrofolate  (cytosol)
   Genes: bin31_SPAdes_re-assembly_contigs.fa_assembly.RAST.CDS.489

3. 5,10-Methenyltetrahydrofolate 5-hydrolase(decyclizing), EC 3.5.4.9
   H2O + 5-10-Methenyltetrahydrofolate <-> H+ + 10-Formyltetrahydrofolate  (cytosol)
   Genes: bin31_SPAdes_re-assembly_contigs.fa_assembly.RAST.CDS.489

4. 5-Formiminotetrahydrofolate ammonia-lyase (cyclizing), EC 4.3.1.4
   NH3 + 5-10-Methenyltetrahydrofolate -> 2 H+ + 5-Formiminotetrahydrofolate  (cytosol)
   Genes: bin31_SPAdes_re-assembly_contigs.fa_assembly.RAST.CDS.1708 and bin31_SPAdes_re-assembly_contigs.fa_assembly.RAST.CDS.1912

5. rxn03005, EC 2.1.2.2
   2 H+ + Tetrahydrofolate + N-Formyl-GAR <-> H2O + 5-10-Methenyltetrahydrofolate + GAR  (cytosol)
   Genes: bin31_SPAdes_re-assembly_contigs.fa_assembly.RAST.CDS.723_mRNA and bin31_SPAdes_re-assembly_contigs.fa_assembly.RAST.CDS.723

6. S-Aminomethyldihydrolipoylprotein:(6S)-tetrahydrofolate aminomethyltransferase (ammonia-forming), EC 2.1.2.10
   H2O + 5-10-Methenyltetrahydrofolate <-> H+ + 5-Formyltetrahydrofolate  (cytosol)
   Genes: bin31_SPAdes_re-assembly_contigs.fa_assembly.RAST.CDS.1941_mRNA and bin31_SPAdes_re-assembly_contigs.fa_assembly.RAST.CDS.1972 and bin31_SPAdes_re-assembly_contigs.fa_assembly.RAST.CDS.1941 and bin31_SPAdes_re-assembly_contigs.fa_assembly.RAST.CDS.1972_mRNA

7. 5-methyltetrahydrofolate:NAD+ oxidoreductase, EC 1.5.1.20
   NAD + 5-Methyltetrahydrofolate <-> NADH + H+ + 5-10-Methylenetetrahydrofolate  (cytosol)
   Genes: bin31_SPAdes_re-assembly_contigs.fa_assembly.RAST.CDS.2399_mRNA and bin31_SPAdes_re-assembly_contigs.fa_assembly.RAST.CDS.2399

8. 5,6,7,8-Tetrahydrofolate:NADP+ oxidoreductase, EC 1.5.1.3
   NADP + Tetrahydrofolate <-> NADPH + H+ + Dihydrofolate  (cytosol)
   Genes: bin31_SPAdes_re-assembly_contigs.fa_assembly.RAST.CDS.468 and bin31_SPAdes_re-assembly_contigs.fa_assembly.RAST.CDS.468_mRNA

9. Dihydrofolate:NADP+ oxidoreductase, EC 1.5.1.3
   NADP + Dihydrofolate <-> NADPH + H+ + Folate  (cytosol)
   Genes: bin31_SPAdes_re-assembly_contigs.fa_assembly.RAST.CDS.468 and bin31_SPAdes_re-assembly_contigs.fa_assembly.RAST.CDS.468_mRNA